One subsystem of akk_GCF_023516715.1 (Zhangjyfree/fast-mic-manuscript), a genome-scale metabolic model of an organism or community that the file does not name: 29 reactions and 6 genes.

1. (S)-Malate:oxygen oxidoreductase, EC 1.1.5.4
   O2 + L-Malate => H2O2 + Oxaloacetate  (cytosol)

2. acetyl-CoA:oxaloacetate C-acetyltransferase (thioester-hydrolysing), EC 2.3.3.3, 2.3.3.16, 2.3.3.1
   H2O + Acetyl-CoA + Oxaloacetate => H+ + CoA + Citrate  (cytosol)
   Genes: NZ_JAMGSI010000001_1_374

3. citrate hydroxymutase, EC 4.2.1.3
   Citrate <=> Isocitrate  (cytosol)
   Genes: NZ_JAMGSI010000002_1_382

4. Isocitrate:NADP+ oxidoreductase (decarboxylating), EC 1.1.1.42
   NADP + Isocitrate => CO2 + NADPH + 2-Oxoglutarate  (cytosol)
   Genes: NZ_JAMGSI010000001_1_959

5. 2-oxoglutarate synthase, EC 1.2.7.3
   H+ + CO2 + Succinyl-CoA + 2 Reducedferredoxin <=> CoA + 2-Oxoglutarate + 2 Oxidizedferredoxin  (cytosol)

6. Isocitrate:NADP+ oxidoreductase (decarboxylating), EC 1.1.1.42
   NADP + Isocitrate <=> H+ + NADPH + Oxalosuccinate  (cytosol)
   Genes: NZ_JAMGSI010000001_1_959

7. oxalosuccinate carboxy-lyase (2-oxoglutarate-forming), EC 1.1.1.42
   H+ + Oxalosuccinate => CO2 + 2-Oxoglutarate  (cytosol)
   Genes: NZ_JAMGSI010000001_1_959

8. Isocitrate:NADP+ oxidoreductase, EC 1.1.1.42
   NADP + D-threo-Isocitric acid <=> H+ + NADPH + Oxalosuccinate  (cytosol)
   Genes: NZ_JAMGSI010000001_1_959

9. Isocitrate:NADP+ oxidoreductase, EC 1.1.1.42
   NADP + D-erythro-Isocitric acid <=> H+ + NADPH + Oxalosuccinate  (cytosol)
   Genes: NZ_JAMGSI010000001_1_959

10. isocitrate hydro-lyase (cis-aconitate-forming), EC 4.2.1.3
   Isocitrate <=> H2O + cis-Aconitate  (cytosol)
   Genes: NZ_JAMGSI010000002_1_382

11. citrate hydro-lyase (cis-aconitate-forming), EC 4.2.1.3
   Citrate <=> H2O + cis-Aconitate  (cytosol)
   Genes: NZ_JAMGSI010000002_1_382

12. isocitrate hydro-lyase (cis-aconitate-forming), EC 4.2.1.3
   D-threo-Isocitric acid <=> H2O + cis-Aconitate  (cytosol)
   Genes: NZ_JAMGSI010000002_1_382

13. isocitrate hydro-lyase (cis-aconitate-forming), EC 4.2.1.3
   D-erythro-Isocitric acid <=> H2O + cis-Aconitate  (cytosol)
   Genes: NZ_JAMGSI010000002_1_382

14. citrate hydroxymutase, EC 4.2.1.3
   Citrate <=> D-threo-Isocitric acid  (cytosol)
   Genes: NZ_JAMGSI010000002_1_382

15. Isocitrate:NADP+ oxidoreductase (decarboxylating), EC 1.1.1.42
   NADP + D-threo-Isocitric acid => CO2 + NADPH + 2-Oxoglutarate  (cytosol)
   Genes: NZ_JAMGSI010000001_1_959

16. citrate hydroxymutase, EC 4.2.1.3
   Citrate <=> D-erythro-Isocitric acid  (cytosol)
   Genes: NZ_JAMGSI010000002_1_382

17. Isocitrate:NADP+ oxidoreductase (decarboxylating), EC 1.1.1.42
   NADP + D-erythro-Isocitric acid => CO2 + NADPH + 2-Oxoglutarate  (cytosol)
   Genes: NZ_JAMGSI010000001_1_959

18. (S)-malate hydro-lyase (fumarate-forming), EC 4.2.1.2
   L-Malate <=> H2O + Fumarate  (cytosol)
   Genes: NZ_JAMGSI010000001_1_1168

19. fumarate reductase, EC 1.3.5.1
   Fumarate + Menaquinol 8 => Succinate + Menaquinone 8  (cytosol)
   Genes: NZ_JAMGSI010000002_1_191

20. fumarate reductase complex (i.e. FRD, involved in anaerobic respiration, repressed in aerobic respiration), EC 1.3.5.1
   Succinate + Ubiquinone-8 => Fumarate + Ubiquinol-8  (cytosol)
   Genes: NZ_JAMGSI010000002_1_191

21. fumarate reductase, EC 1.3.5.1
   Fumarate + 2-Demethylmenaquinol 8 => Succinate + 2-Demethylmenaquinone 8  (cytosol)
   Genes: NZ_JAMGSI010000002_1_191

22. Succinic dehydrogenase, EC 1.3.5.1
   Succinate + Ubiquinone-6 => Fumarate + Ubiquinol-6  (cytosol)
   Genes: NZ_JAMGSI010000002_1_191

23. fumarate reductase, EC 1.3.5.1
   Fumarate + Menaquinol6 => Succinate + Menaquinone6  (cytosol)
   Genes: NZ_JAMGSI010000002_1_191

24. succinate dehydrogenase (menaquinol 7:0 proton), EC 1.3.5.1
   Fumarate [cytosol] + mql7 [extracellular space] <=> Succinate [cytosol] + Menaquinone 7 [extracellular space]
   Genes: NZ_JAMGSI010000002_1_191

25. RXN-8807, EC 2.8.3.18
   Acetyl-CoA + Succinate <=> Acetate + Succinyl-CoA  (cytosol)
   Genes: NZ_JAMGSI010000001_1_7

26. MDH4, EC 1.1.5.4
   L-Malate + Menaquinone6 => Oxaloacetate + Menaquinol6  (cytosol)

27. succinate dehydrogenase (methylmenaquinol 7: 0proton), EC 1.3.5.1
   Fumarate [cytosol] + methymenaquinol 7 [extracellular space] => Succinate [cytosol] + methylmenaquinone 7 [extracellular space]
   Genes: NZ_JAMGSI010000002_1_191

28. Malate dehydrogenase (menaquinone 8 as acceptor), EC 1.1.5.4
   L-Malate + Menaquinone 8 => Oxaloacetate + Menaquinol 8  (cytosol)

29. FAD-dependent malate dehydrogenase, EC 1.1.5.4
   L-Malate + Ubiquinone-8 => Oxaloacetate + Ubiquinol-8  (cytosol)

Genes: NZ_JAMGSI010000001_1_959, NZ_JAMGSI010000001_1_374, NZ_JAMGSI010000001_1_1168, NZ_JAMGSI010000002_1_382, NZ_JAMGSI010000002_1_191, NZ_JAMGSI010000001_1_7

Subsystem: TCA cycle VII (acetate-producers)